DNA replication - Burkholderia pseudomallei K96243
KEGG pathway bps03030
Organism: Burkholderia pseudomallei K96243 (Prokaryotes > Bacteria > Betaproteobacteria > Burkholderia)
Genes are placed on KEGG's reference pathway by orthology. The organism may not use every step.
Class: Genetic Information Processing > Replication and repair

[Genes]
- dnaQ (BPSL1341): DNA polymerase III, epsilon chain [K02342; EC 2.7.7.7]
- BPSL2556: possible DNA polymerase/helicase [K02342; EC 2.7.7.7]
- dnaE (BPSL1117): putative DNA polymerase III alpha subunit [K02337; EC 2.7.7.7]
- dnaX (BPSL1498): DNA polymerase III subunit gamma [K02343; EC 2.7.7.7]
- BPSL1437: putative DNA polymerase [K02341; EC 2.7.7.7]
- BPSL2936: putative DNA polymerase III [K02340; EC 2.7.7.7]
- BPSL0966: putative DNA polymerase III chi subunit [K02339; EC 2.7.7.7]
- dnaN (BPSL0074): DNA polymerase III, beta chain [K02338; EC 2.7.7.7]
- dnaB (BPSL1462): replicative DNA helicase [K02314; EC 5.6.2.3]
- dnaG (BPSS1756): DNA primase [K02316; EC 2.7.7.101]
- ssb (BPSL0547): single-strand binding protein [K03111]
- rnhA (BPSL1342): ribonuclease HI [K03469; EC 3.1.26.4]
- rnhB (BPSL2145): ribonuclease HII [K03470; EC 3.1.26.4]
- polA (BPSS1770): DNA polymerase I [K02335; EC 2.7.7.7]
- ligA (BPSL2164): DNA ligase [K01972; EC 6.5.1.2]
